Efferocytosis - Pseudomonas aeruginosa PA1
KEGG pathway paep04148
Organism: Pseudomonas aeruginosa PA1 (Prokaryotes > Bacteria > other Gammaproteobacteria > Pseudomonas)
The steps and any description are KEGG's general ones. This genome's genes are matched to them by orthology.
Class: Cellular Processes > Transport and catabolism

## Genes
- PA1S_24495: ornithine decarboxylase [K01581; EC 4.1.1.17]
- PA1S_24055: ubiquinol-cytochrome c reductase iron-sulfur subunit [K00411; EC 7.1.1.8]
